# Cardiolipin Biosynthesis CL(16:1(9Z)/22:6(4Z,7Z,10Z,13Z,16Z,19Z)/18:1(11Z)/16:1(9Z)) (SMP0027897, PW028774)

Organism: Homo sapiens
Category: Metabolite Pathway / Metabolic

## Steps
1. NADH + Dihydroxyacetone phosphate + Hydrogen Ion => NAD + Glycerol 3-phosphate; enzyme: Glycerol-3-phosphate dehydrogenase [NAD(+)], cytoplasmic (GPD1)
2. Palmitoleyl-CoA + Glycerol 3-phosphate => Coenzyme A + LPA(16:1(9Z)/0:0); enzyme: Glycerol-3-phosphate acyltransferase 1, mitochondrial (GPAM)
3. Docosahexaenoyl-CoA + LPA(16:1(9Z)/0:0) => Coenzyme A + PA(16:1(9Z)/22:6(4Z,7Z,10Z,13Z,16Z,19Z)); enzyme: 1-acyl-sn-glycerol-3-phosphate acyltransferase epsilon (AGPAT5)
4. PA(16:1(9Z)/22:6(4Z,7Z,10Z,13Z,16Z,19Z)) + Cytidine triphosphate => CDP-DG(16:1(9Z)/22:6(4Z,7Z,10Z,13Z,16Z,19Z)) + Pyrophosphate; enzyme: Phosphatidate cytidylyltransferase 2 (CDS2); EC 2.7.7.41
5. CDP-DG(16:1(9Z)/22:6(4Z,7Z,10Z,13Z,16Z,19Z)) + Glycerol 3-phosphate => PGP(16:1(9Z)/22:6(4Z,7Z,10Z,13Z,16Z,19Z)) + Cytidine monophosphate; enzyme: CDP-diacylglycerol--glycerol-3-phosphate 3-phosphatidyltransferase, mitochondrial (PGS1); EC 2.7.8.5
6. PGP(16:1(9Z)/22:6(4Z,7Z,10Z,13Z,16Z,19Z)) + Water => PG(16:1(9Z)/22:6(4Z,7Z,10Z,13Z,16Z,19Z)) + Phosphate; enzyme: Phosphatidylglycerophosphatase and protein-tyrosine phosphatase 1 (PTPMT1)
7. CDP-DG(18:1(11Z)/16:1(9Z)) + PG(16:1(9Z)/22:6(4Z,7Z,10Z,13Z,16Z,19Z)) => Cytidine monophosphate + CL(16:1(9Z)/22:6(4Z,7Z,10Z,13Z,16Z,19Z)/18:1(11Z)/16:1(9Z)); enzyme: Cardiolipin synthase (CRLS1)

## Linked pathways
Glycolysis via Dihydroxyacetone phosphate

## Proteins
Phosphatidate cytidylyltransferase 2 (CDS2, O95674); Cardiolipin synthase (CRLS1, Q9UJA2); CDP-diacylglycerol--glycerol-3-phosphate 3-phosphatidyltransferase, mitochondrial (PGS1, Q32NB8); Glycerol-3-phosphate acyltransferase 1, mitochondrial (GPAM, Q9HCL2); Glycerol-3-phosphate dehydrogenase [NAD(+)], cytoplasmic (GPD1, P21695); Phosphatidylglycerophosphatase and protein-tyrosine phosphatase 1 (PTPMT1, Q8WUK0); 1-acyl-sn-glycerol-3-phosphate acyltransferase epsilon (AGPAT5, Q9NUQ2)

## Metabolites
CDP-DG(16:1(9Z)/22:6(4Z,7Z,10Z,13Z,16Z,19Z)); CDP-DG(18:1(11Z)/16:1(9Z)); CL(16:1(9Z)/22:6(4Z,7Z,10Z,13Z,16Z,19Z)/18:1(11Z)/16:1(9Z)); Coenzyme A; Cytidine monophosphate; Cytidine triphosphate; Dihydroxyacetone phosphate; Docosahexaenoyl-CoA; Glycerol 3-phosphate; Hydrogen Ion; LPA(16:1(9Z)/0:0); NAD; NADH; PA(16:1(9Z)/22:6(4Z,7Z,10Z,13Z,16Z,19Z)); PG(16:1(9Z)/22:6(4Z,7Z,10Z,13Z,16Z,19Z)); PGP(16:1(9Z)/22:6(4Z,7Z,10Z,13Z,16Z,19Z)); Palmitoleyl-CoA; Phosphate; Pyrophosphate; Water

## Summary
Cardiolipin (CL) is an important component of the inner mitochondrial membrane where it constitutes about 20% of the total lipid composition. It is essential for the optimal function of numerous enzymes that are involved in mitochondrial energy metabolism. (Wikipedia) Cardiolipin biosynthesis occurs mainly in the mitochondria, but there also exists an alternative synthesis route for CDP-diacylglycerol that takes place in the endoplasmic reticulum. This second route may supplement this pathway. All membrane-localized enzymes are coloured dark green in the image. First, dihydroxyacetone phosphate (or glycerone phosphate) from glycolysis is used by the cytosolic enzyme glycerol-3-phosphate dehydrogenase [NAD(+)] to synthesize sn-glycerol 3-phosphate. Second, the mitochondrial outer membrane enzyme glycerol-3-phosphate acyltransferase esterifies an acyl-group to the sn-1 position of sn-glycerol 3-phosphate to form 1-acyl-sn-glycerol 3-phosphate (lysophosphatidic acid or LPA). Third, the enzyme 1-acyl-sn-glycerol-3-phosphate acyltransferase converts LPA into phosphatidic acid (PA or 1,2-diacyl-sn-glycerol 3-phosphate) by esterifying an acyl-group to the sn-2 position of the glycerol backbone. PA is then transferred to the inner mitochondrial membrane to continue cardiolipin synthesis. Fourth, magnesium-dependent phosphatidate cytidylyltransferase catalyzes the conversion of PA into CDP-diacylglycerol. Fifth, CDP-diacylglycerol--glycerol-3-phosphate 3-phosphatidyltransferase synthesizes phosphatidylglycerophosphate (PGP). Sixth, phosphatidylglycerophosphatase and protein-tyrosine phosphatase dephosphorylates PGP to form phosphatidylglycerol (PG). Last, cardiolipin synthase catalyzes the synthesis of cardiolipin by transferring a phosphatidyl group from a second CDP-diacylglycerol to PG. It requires a divalent metal cation cofactor.

## References
PMID 16678169, PMID 21173190, PMID 22409430, PMID 18238778, PMID 16460752, PMID 24549054, PMID 7772607, PMID 14702039, PMID 17974005